One subsystem of AGORA2 Streptococcus pneumoniae 2070035, a genome-scale metabolic model of Streptococcus pneumoniae 2070035, version 2.01: 8 reactions and 7 genes.

- L-Aspartate 4-semialdehyde + Pyruvate ⇌ 4-hydroxy-tetrahydrodipicolinate + Water + proton in the cytosol. 4-hydroxy-tetrahydrodipicolinate synthase, encoded by 914131.3.1153.peg.
- 4-hydroxy-tetrahydrodipicolinate + proton + Nicotinamide adenine dinucleotide - reduced ⇌ Water + Nicotinamide adenine dinucleotide + 2,3,4,5-Tetrahydrodipicolinate in the cytosol. 4-hydroxy-tetrahydrodipicolinate reductase, encoded by 914131.3.1487.peg.
- L-glutamate + Water + proton + 2,3,4,5-Tetrahydrodipicolinate → LL-2,6-Diaminoheptanedioate + 2-Oxoglutarate in the cytosol. L,L-diaminopimelate aminotransferase (irreversible), encoded by 914131.3.1994.peg.
- 2-Oxoglutarate + N6-Acetyl-LL-2,6-diaminoheptanedioate ⇌ N Acetyl L 2 amino 6 oxopimelate + L-glutamate in the cytosol. Acetyl-L,L-diaminopimelate aminotransferase (EC 2.6.1.-), encoded by 914131.3.1993.peg.
- Water + proton + 2,3,4,5-Tetrahydrodipicolinate → L-2-Amino-6-oxopimelate in the cytosol. 2,3,4,5-Tetrahydrodipicolinate conversion to L-2-Amino-6-oxopimelate (spontaneous), no gene assigned.
- Water + N6-Acetyl-LL-2,6-diaminoheptanedioate → LL-2,6-Diaminoheptanedioate + Acetate in the cytosol. N-acetyl-L,L-diaminopimelate deacetylase irreversible, encoded by AMCSP03_RS12800.
- meso-2,6-Diaminoheptanedioate + proton → Carbon dioxide + L-lysine in the cytosol. diaminopimelate decarboxylase (EC 4.1.1.20), encoded by AMCSP03_RS12120.
- proton + L-lysine → 1,5-Diaminopentane + Carbon dioxide in the cytosol. lysine decarboxylase (EC 4.1.1.18), encoded by AMCSP03_RS08140.

Subsystem: Lysine metabolism